AGORA2 Brachyspira pilosicoli 95 1000: NAD metabolism
Organism: Brachyspira pilosicoli 95 1000
15 reactions and 16 genes.

- 1-methylnicotinamide + H2O + O2 -> N1-Methyl-4-Pyridone-5-Carboxamide + Hydrogen peroxide + H+ in the cytosol. Aldehyde:Oxygen Oxidoreductase (EC 1.2.3.1), encoded by BP951000_RS03045 [WP_013243572.1].
- 1-methylnicotinamide + H2O + O2 -> N1-Methyl-2-Pyridone-5-Carboxamide + Hydrogen peroxide + H+ in the cytosol. Aldehyde:Oxygen Oxidoreductase (EC 1.2.3.1), encoded by BP951000_RS03045 [WP_013243572.1].
- ATP + NAD+ -> ADP + H+ + NADP+ in the cytosol. NAD Kinase (EC 2.7.1.23), encoded by BP951000_RS09725.
- dTTP + NAD+ -> dTDP + H+ + NADP+ in the cytosol. NAD kinase (dTTP) (EC 2.7.1.23), encoded by BP951000_RS09725.
- ATP + H+ + NMN -> NAD+ + Diphosphate in the cytosol. nicotinamide-nucleotide adenylyltransferase (EC 2.7.7.1, 2.7.7.18), encoded by BP951000_RS05635 or BP951000_RS08445 [WP_013244639.1] or nadD [BP951000_RS00550].
- ADP + H+ + NMN -> ATP + N-Ribosylnicotinamide in the cytosol. NMN phosphatase (EC 3.1.3.2), encoded by BP951000_RS05635 or BP951000_RS08030.
- phosphate + N-Ribosylnicotinamide <-> H+ + Nicotinamide + alpha-D-Ribose 1-phosphate in the cytosol. Purine-Nucleoside Phosphorylase (EC 2.4.2.-, 2.4.2.1), encoded by deoD [BP951000_RS10925] or deoD [WP_013245134.1].
- H2O + Nicotinamide -> Nicotinate + Ammonium in the cytosol. nicotinamidase (EC 3.5.1.19), encoded by BP951000_RS01540 or BP951000_RS05845 [WP_013244127.1] or BP951000_RS05845.
- H+ + Nicotinate + 5-Phospho-alpha-D-ribose 1-diphosphate -> Nicotinate D-ribonucleotide + Diphosphate in the cytosol. NAPRTase (EC 2.4.2.11), encoded by pncB [WP_013244643.1] or pncB [BP951000_RS08465].
- ATP + H+ + Nicotinate D-ribonucleotide -> Deamino-NAD+ + Diphosphate in the cytosol. Nicotinate-Nucleotide Adenylyltransferase (EC 2.7.7.1, 2.7.7.18), encoded by 759914.5.112.peg.
- ATP + Deamino-NAD+ + Ammonium -> AMP + H+ + NAD+ + Diphosphate in the cytosol. NAD synthase (nh3) (EC 6.3.1.5, 6.3.5.1), encoded by 759914.5.2246.peg.
- ATP + Deamino-NAD+ + L-glutamine + H2O -> AMP + L-glutamate + H+ + NAD+ + Diphosphate in the cytosol. NAD Synthase (Glutamine-Hydrolysing) (EC 6.3.5.1), encoded by nadE [BP951000_RS11280] or BP951000_RS05630 [WP_013244087.1].
- 5,6-Dimethylbenzimidazole + Nicotinate D-ribonucleotide -> N1-(5-Phospho-alpha-D-ribosyl)-5,6-dimethylbenzimidazole + H+ + Nicotinate in the cytosol. Nicotinate-nucleotide dimethylbenzimidazole phosphoribosyltransferase (EC 2.4.2.21), no gene assigned.
- H+ + Nicotinate + alpha-D-Ribose 1-phosphate <-> Nicotinate D-ribonucleoside + phosphate in the cytosol. nucleotide phosphatase (EC 2.4.2.1), encoded by deoD [BP951000_RS10925] or deoD [WP_013245134.1].
- H2O + Nicotinate D-ribonucleotide -> Nicotinate D-ribonucleoside + phosphate in the cytosol. Nicotinate D-Ribonucleotide Phosphohydrolase (EC 3.1.3.-, 3.1.3.5), encoded by BP951000_RS10030 or BP951000_RS02765 [WP_041747551.1] or BP951000_RS02765.